# De Novo Triacylglycerol Biosynthesis TG(20:0/14:0/19:0) (SMP0108249, PW109291)

Organism: Bos taurus
Category: Metabolite Pathway / Metabolic
Propagated by homology from SMP0026148

## Description
A triglyceride (TG, triacylglycerol, TAG, or triacylglyceride) is an ester derived from glycerol and three fatty acids. Triglycerides are the main constituents of body fat in humans and other animals, as well as vegetable fat. They are also present in the blood to enable the bidirectional transference of adipose fat and blood glucose from the liver, and are a major component of human skin oils (Wikipedia). De novo biosynthesis of triglycerides is also known as the phosphatidic acid pathway, and it is mainly associated with the liver and adipose tissue. All membrane-localized enzymes are coloured dark green in the image. First, dihydroxyacetone phosphate (or glycerone phosphate) from glycolysis is used by the cytosolic enzyme glycerol-3-phosphate dehydrogenase [NAD(+)] to synthesize sn-glycerol 3-phosphate. Second, the mitochondrial outer membrane enzyme glycerol-3-phosphate acyltransferase esterifies an acyl-group to the sn-1 position of sn-glycerol 3-phosphate to form 1-acyl-sn-glycerol 3-phosphate (lysophosphatidic acid or LPA). The next three steps are localized to the endoplasmic reticulum membrane. The enzyme 1-acyl-sn-glycerol-3-phosphate acyltransferase converts LPA into phosphatidic acid (1,2-diacyl-sn-glycerol 3-phosphate) by esterifying an acyl-group to the sn-2 position of the glycerol backbone. Next, magnesium-dependent phosphatidate phosphatase catalyzes the conversion of phosphatidic acid into diacylglycerol. Last, the enzyme diacylglycerol O-acyltransferase synthesizes triacylglycerol from diacylglycerol and a fatty acyl-CoA.

## Proteins
Glycerol-3-phosphate dehydrogenase [NAD(+)], cytoplasmic (GPD1, Q5EA88); Dihydroxyacetone phosphate acyltransferase (GNPAT, A4IF87); Lipin 1 (LPIN1, E1BPE8); Diacylglycerol O-acyltransferase 1 (DGAT1, Q8MK44); 1-acyl-sn-glycerol-3-phosphate acyltransferase alpha (AGPAT1, Q95JH2)

## Metabolites
Coenzyme A; DG(20:0/14:0/0:0); Dihydroxyacetone phosphate; Eicosanoyl-CoA; Glycerol 3-phosphate; Hydrogen Ion; LPA(20:0/0:0); NAD; NADH; Nonadecanoyl-CoA; PA(20:0/14:0); Phosphate; TG(20:0/14:0/19:0); Tetradecanoyl-CoA; Water

## Reactions
1. NADH + Dihydroxyacetone phosphate + Hydrogen Ion => NAD + Glycerol 3-phosphate; enzyme: Glycerol-3-phosphate dehydrogenase [NAD(+)], cytoplasmic (GPD1)
2. Eicosanoyl-CoA + Glycerol 3-phosphate => Coenzyme A + LPA(20:0/0:0); enzyme: Dihydroxyacetone phosphate acyltransferase (GNPAT)
3. Transport: LPA(20:0/0:0) [Mitochondrial Outer Membrane] => LPA(20:0/0:0) [Endoplasmic Reticulum Membrane]
4. LPA(20:0/0:0) + Tetradecanoyl-CoA => Coenzyme A + PA(20:0/14:0); enzyme: 1-acyl-sn-glycerol-3-phosphate acyltransferase alpha (AGPAT1)
5. Water + PA(20:0/14:0) => DG(20:0/14:0/0:0) + Phosphate; enzyme: Lipin 1 (LPIN1)
6. Nonadecanoyl-CoA + DG(20:0/14:0/0:0) => Coenzyme A + TG(20:0/14:0/19:0); enzyme: Diacylglycerol O-acyltransferase 1 (DGAT1)

## Linked pathways
Glycolysis via Dihydroxyacetone phosphate

## References
PMID 8944226, PMID 16305752, PMID 11860120, PMID 19393038, PMID 11827942, PMID 12077321